A KEGG organism pathway
Organism: Bifidobacterium bifidum BGN4 (Prokaryotes > Bacteria > Actinomycetota > Bifidobacterium)
Projected from a reference pathway through KEGG orthologs, so not all of it need apply to this organism.

Reactions:
- Succinate <=> Fumarate. Quinone + Succinate <=> Hydroquinone + Fumarate (R02164, EC 1.3.5.1). Catalysed by succinate dehydrogenase flavoprotein subunit: sdhA (BBB_1153); succinate dehydrogenase iron-sulfur subunit: frdB (BBB_1158).
- Pyruvate => Acetyl-CoA. Acetyl-CoA + Formate <=> CoA + Pyruvate (R00212, EC 2.3.1.54). Catalysed by formate C-acetyltransferase: pflB (BBB_1171).
- Pyruvate => (S)-2-Acetolactate. (S)-2-Acetolactate + CO2 <=> 2 Pyruvate (R00226, EC 2.2.1.6). Catalysed by acetolactate synthase I/II/III large subunit: ilvB (BBB_0326); acetolactate synthase I/III small subunit: ilvN (BBB_0327).
- (S)-2-Acetolactate => (R)-Acetoin. (S)-2-Acetolactate <=> (R)-Acetoin + CO2 (R02948, EC 4.1.1.5). Catalysed by acetolactate decarboxylase: budA (BBB_1543).
- Butanal => Butanoyl-CoA. Butanal + CoA + NAD+ <=> Butanoyl-CoA + NADH + H+ (R01172, EC 1.2.1.10). Catalysed by acetaldehyde dehydrogenase / alcohol dehydrogenase: adh (BBB_1544).

Compounds on the reference map, across all species:
Pyruvate; Acetyl-CoA; L-Glutamate; 2-Oxoglutarate; Succinate; Succinyl-CoA; Fumarate; Methanol; Butanoyl-CoA; Acetoacetate; Acetone; Succinate semialdehyde; Butanoic acid; Acetoacetyl-CoA; 4-Aminobutanoate; (S)-3-Hydroxy-3-methylglutaryl-CoA; (R)-Malate; Diacetyl; (R)-Acetoin; Crotonoyl-CoA; 4-Hydroxybutanoic acid; (R)-3-Hydroxybutanoate; (S)-3-Hydroxybutanoyl-CoA; Maleic acid; Butanal; (S)-Acetoin; Propan-2-ol; Vinylacetyl-CoA; Glutaconyl-1-CoA; Butanoylphosphate; 2-Hydroxyglutarate; (R,R)-Butane-2,3-diol; (S,S)-Butane-2,3-diol; 2-Hydroxyglutaryl-CoA; (R)-3-Hydroxybutanoyl-CoA; (R)-3-((R)-3-Hydroxybutanoyloxy)butanoate; (S)-2-Acetolactate; 1-Butanol; Poly-beta-hydroxybutyrate; 3-Butynoate; 3-Butyn-1-al; 3-Butyn-1-ol; 4-Hydroxybutyryl-CoA; Methyl acetate; meso-2,3-Butanediol; Propane; Butane

Name of this pathway: Butanoate metabolism - Bifidobacterium bifidum BGN4
KEGG pathway bbf00650
Class: Metabolism > Carbohydrate metabolism

Related pathways:
- Glycolysis / Gluconeogenesis; Citrate cycle (TCA cycle); Alanine, aspartate and glutamate metabolism; Arginine and proline metabolism; Pyruvate metabolism; Vitamin B6 metabolism
